Fructose and mannose metabolism in Mycobacterium abscessus 5S 0304
Subsystem of AGORA2 Mycobacterium abscessus 5S 0304, a genome-scale metabolic model of Mycobacterium abscessus 5S 0304, version 2.01. It holds 6 reactions and 7 genes.
Reactions are grouped by the subsystem they have in other AGORA2 strains.

1. D-Fructose 1-Phosphate D-Glyceraldehyde-3-Phosphate-Lyase, EC 4.1.2.13
   D-Fructose 1-phosphate <-> Dihydroxyacetone phosphate + D-Glyceraldehyde  (cytoplasm)
   Genes: HJ82_RS07880

2. Phosphomannomutase, EC 5.4.2.8
   D-Mannose 1-phosphate <-> D-Mannose 6-phosphate  (cytoplasm)
   Genes: HJ82_RS11475

3. Mannose-6-Phosphate Isomerase, EC 5.3.1.8
   D-Mannose 6-phosphate <-> D-Fructose 6-phosphate  (cytoplasm)
   Genes: HJ82_RS11485

4. D-Fructose-6-phosphate D-erythrose-4-phosphate-lyase, EC 4.1.2.22
   D-Fructose 6-phosphate + phosphate -> Acetyl phosphate + D-Erythrose 4-phosphate + H2O  (cytoplasm)
   Genes: HJ82_RS18580 or HJ82_RS18855

5. D-Sorbitol Dehydrogenase (D-Fructose Producing), EC 1.1.1.14, 1.1.1.15
   NAD+ + D-glucitol -> D-Fructose + H+ + NADH  (cytoplasm)
   Genes: HJ82_RS02595

6. Hexokinase (D-Fructose:ATP), EC 2.7.1.1, 2.7.1.4
   ATP + D-Fructose -> ADP + D-Fructose 6-phosphate + H+  (cytoplasm)
   Genes: HJ82_RS03235